One subsystem of C_beijerinckii_791 (DriesClose/Validation-PaRMMoSaHN), a genome-scale metabolic model of an organism or community that the file does not name: 28 reactions and 10 genes.

- D-Glucose + ATP => H+ + ADP + D-glucose-6-phosphate in the cytosol. ATP:D-glucose 6-phosphotransferase (EC 2.7.1.1, 2.7.1.2), encoded by HFBJIN_24080 or HFBJIN_24985.
- D-glucose-6-phosphate <=> D-fructose-6-phosphate in the cytosol. D-glucose-6-phosphate aldose-ketose-isomerase (EC 5.3.1.9), encoded by HFBJIN_01820.
- ATP + D-fructose-6-phosphate => H+ + ADP + D-fructose-1,6-bisphosphate in the cytosol. ATP:D-fructose-6-phosphate 1-phosphotransferase (EC 2.7.1.11), encoded by HFBJIN_05430 or HFBJIN_24675.
- D-fructose-1,6-bisphosphate <=> Glycerone-phosphate + Glyceraldehyde3-phosphate in the cytosol. D-fructose-1,6-bisphosphate D-glyceraldehyde-3-phosphate-lyase (glycerone-phosphate-forming) (EC 4.1.2.13, 4.1.2.7), encoded by HFBJIN_09820 or HFBJIN_15810 or HFBJIN_23135.
- H+ + NADH + Glycerone-phosphate => NAD + Glycerol-3-phosphate in the cytosol. sn-Glycerol-3-phosphate:NAD+ 2-oxidoreductase (EC 1.1.1.94), encoded by HFBJIN_06405.
- Sedoheptulose 1,7-bisphosphate <=> Glycerone-phosphate + D-Erythrose4-phosphate in the cytosol. Sedoheptulose 1,7-bisphosphate D-glyceraldehyde-3-phosphate-lyase (EC 4.1.2.13, 4.1.2.7), encoded by HFBJIN_09820 or HFBJIN_15810 or HFBJIN_23135.
- D-fructose-1-phosphate <=> Glycerone-phosphate + D-Glyceraldehyde in the cytosol. D-Fructose 1-phosphate D-glyceraldehyde-3-phosphate-lyase (EC 4.1.2.13, 4.1.2.7), encoded by HFBJIN_09820 or HFBJIN_15810 or HFBJIN_23135.
- 1,6-di-O-phosphonato-beta-D-fructofuranose <=> Glycerone-phosphate + Glyceraldehyde3-phosphate in the cytosol. beta-D-fructose-1,6-bisphosphate D-glyceraldehyde-3-phosphate-lyase (glycerone-phosphate-forming) (EC 4.1.2.13, 4.1.2.7), encoded by HFBJIN_09820 or HFBJIN_15810 or HFBJIN_23135.
- CTP + D-fructose-6-phosphate => H+ + CDP + D-fructose-1,6-bisphosphate in the cytosol. CTP:D-fructose-6-phosphate 1-phosphotransferase (EC 2.7.1.11), encoded by HFBJIN_05430 or HFBJIN_24675.
- UTP + D-fructose-6-phosphate => H+ + UDP + D-fructose-1,6-bisphosphate in the cytosol. UTP:D-fructose-6-phosphate 1-phosphotransferase (EC 2.7.1.11), encoded by HFBJIN_05430 or HFBJIN_24675.
- ITP + D-fructose-6-phosphate => H+ + IDP + D-fructose-1,6-bisphosphate in the cytosol. ITP:D-fructose-6-phosphate 1-phosphotransferase (EC 2.7.1.11), encoded by HFBJIN_05430 or HFBJIN_24675.
- beta-D-Glucose 6-phosphate <=> D-fructose-6-phosphate in the cytosol. beta-D-Glucose 6-phosphate ketol-isomerase (EC 5.3.1.9), encoded by HFBJIN_01820.
- D-glucose-6-phosphate <=> beta-D-Glucose 6-phosphate in the cytosol. alpha-D-Glucose 6-phosphate ketol-isomerase (EC 5.3.1.9), encoded by HFBJIN_01820.
- beta-D-Glucose + ATP => H+ + ADP + beta-D-Glucose 6-phosphate in the cytosol. ATP:beta-D-glucose 6-phosphotransferase (EC 2.7.1.1, 2.7.1.2), encoded by HFBJIN_24080 or HFBJIN_24985.
- ATP + Sedoheptulose7-phosphate => H+ + ADP + Sedoheptulose 1,7-bisphosphate in the cytosol. ATP:Sedoheptulose 7-phosphate 1-phosphotransferase (EC 2.7.1.11), encoded by HFBJIN_05430 or HFBJIN_24675.
- CTP + Sedoheptulose7-phosphate => H+ + CDP + Sedoheptulose 1,7-bisphosphate in the cytosol. CTP:Sedoheptulose 7-phosphate 1-phosphotransferase (EC 2.7.1.11), encoded by HFBJIN_05430 or HFBJIN_24675.
- UTP + Sedoheptulose7-phosphate => H+ + UDP + Sedoheptulose 1,7-bisphosphate in the cytosol. UTP:Sedoheptulose 7-phosphate 1-phosphotransferase (EC 2.7.1.11), encoded by HFBJIN_05430 or HFBJIN_24675.
- ITP + Sedoheptulose7-phosphate => H+ + IDP + Sedoheptulose 1,7-bisphosphate in the cytosol. ITP:Sedoheptulose 7-phosphate 1-phosphotransferase (EC 2.7.1.11), encoded by HFBJIN_05430 or HFBJIN_24675.
- ATP + D-Tagatose 6-phosphate => H+ + ADP + D-Tagatose 1,6-biphosphate in the cytosol. ATP:D-tagatose-6-phosphate 1-phosphotransferase (EC 2.7.1.11), encoded by HFBJIN_05430 or HFBJIN_09520 or HFBJIN_24675.
- CTP + D-Tagatose 6-phosphate => H+ + CDP + D-Tagatose 1,6-biphosphate in the cytosol. CTP:D-Tagatose 6-phosphate 1-phosphotransferase (EC 2.7.1.11), encoded by HFBJIN_05430 or HFBJIN_24675.
- UTP + D-Tagatose 6-phosphate => H+ + UDP + D-Tagatose 1,6-biphosphate in the cytosol. UTP:D-Tagatose 6-phosphate 1-phosphotransferase (EC 2.7.1.11), encoded by HFBJIN_05430 or HFBJIN_24675.
- ITP + D-Tagatose 6-phosphate => H+ + IDP + D-Tagatose 1,6-biphosphate in the cytosol. ITP:D-Tagatose 6-phosphate 1-phosphotransferase (EC 2.7.1.11), encoded by HFBJIN_05430 or HFBJIN_24675.
- ATP + ALPHA-D-GLUCOSE => H+ + ADP + 6-O-phosphonato-alpha-D-glucopyranose in the cytosol. ATP:alpha-D-glucose 6-phosphotransferase (EC 2.7.1.1, 2.7.1.2), encoded by HFBJIN_24080 or HFBJIN_24985.
- 6-O-phosphonato-alpha-D-glucopyranose <=> 6-O-phosphonato-beta-D-fructofuranose in the cytosol. alpha-D-Glucose 6-phosphate ketol-isomerase (EC 5.3.1.9), encoded by HFBJIN_01820.
- CTP + 6-O-phosphonato-beta-D-fructofuranose => H+ + CDP + 1,6-di-O-phosphonato-beta-D-fructofuranose in the cytosol. CTP:D-fructose-6-phosphate 1-phosphotransferase (EC 2.7.1.11), encoded by HFBJIN_05430 or HFBJIN_24675.
- UTP + 6-O-phosphonato-beta-D-fructofuranose => H+ + UDP + 1,6-di-O-phosphonato-beta-D-fructofuranose in the cytosol. UTP:D-fructose-6-phosphate 1-phosphotransferase (EC 2.7.1.11), encoded by HFBJIN_05430 or HFBJIN_24675.
- ITP + 6-O-phosphonato-beta-D-fructofuranose => H+ + IDP + 1,6-di-O-phosphonato-beta-D-fructofuranose in the cytosol. ITP:D-fructose-6-phosphate 1-phosphotransferase (EC 2.7.1.11), encoded by HFBJIN_05430 or HFBJIN_24675.
- ATP + 6-O-phosphonato-beta-D-fructofuranose => H+ + ADP + 1,6-di-O-phosphonato-beta-D-fructofuranose in the cytosol. ATP:D-fructose-6-phosphate 1-phosphotransferase (EC 2.7.1.11), encoded by HFBJIN_05430 or HFBJIN_24675.

Subsystem: 1,3-propanediol biosynthesis (engineered)